One subsystem of AGORA2 Escherichia coli DEC15B, a genome-scale metabolic model of Escherichia coli DEC15B, version 2.01: 1151 reactions (part 2 of 6).

reaction | equation | compartment | EC | gene rule | PMID
L-alanyl-L-aspartate transport via ABC system, periplasmatic | L-alanyl-L-aspartate [periplasm] + ATP [cytosol] + H2O [cytosol] → ADP [cytosol] + L-alanyl-L-aspartate [cytosol] + H+ [cytosol] + phosphate [cytosol] | several | - | - | -
L-alanyl-L-glutamine diffusion extracellular to periplasm | L-alanyl-L-glutamine [extracellular space] ⇌ L-alanyl-L-glutamine [periplasm] | several | - | - | -
L-alanyl-L-glutamine transport via ABC system, periplasmatic | L-alanyl-L-glutamine [periplasm] + ATP [cytosol] + H2O [cytosol] → ADP [cytosol] + L-alanyl-L-glutamine [cytosol] + H+ [cytosol] + phosphate [cytosol] | several | - | - | -
L-alanyl-L-glutamate diffusion extracellular to periplasm | L-alanyl-L-glutamate [extracellular space] ⇌ L-alanyl-L-glutamate [periplasm] | several | - | - | -
L-alanyl-L-glutamate transport via ABC system, periplasmatic | L-alanyl-L-glutamate [periplasm] + ATP [cytosol] + H2O [cytosol] → ADP [cytosol] + L-alanyl-L-glutamate [cytosol] + H+ [cytosol] + phosphate [cytosol] | several | - | - | -
L-alanylglycine diffusion extracellular to periplasm | L-alanylglycine [extracellular space] ⇌ L-alanylglycine [periplasm] | several | - | - | -
L-alanylglycine transport via ABC system, periplasmatic | L-alanylglycine [periplasm] + ATP [cytosol] + H2O [cytosol] → ADP [cytosol] + L-alanylglycine [cytosol] + H+ [cytosol] + phosphate [cytosol] | several | - | - | -
L-alanyl-L-histidine diffusion extracellular to periplasm | L-alanyl-L-histidine [extracellular space] ⇌ L-alanyl-L-histidine [periplasm] | several | - | - | -
L-alanyl-L-histidine transport via ABC system, periplasmatic | L-alanyl-L-histidine [periplasm] + ATP [cytosol] + H2O [cytosol] → ADP [cytosol] + L-alanyl-L-histidine [cytosol] + H+ [cytosol] + phosphate [cytosol] | several | - | - | -
L-alanyl-L-leucine diffusion extracellular to periplasm | L-alanyl-L-leucine [extracellular space] ⇌ L-alanyl-L-leucine [periplasm] | several | - | - | -
L-alanyl-L-leucine transport via ABC system, periplasmatic | L-alanyl-L-leucine [periplasm] + ATP [cytosol] + H2O [cytosol] → ADP [cytosol] + L-alanyl-L-leucine [cytosol] + H+ [cytosol] + phosphate [cytosol] | several | - | - | -
L-alanyl-L-threonine diffusion extracellular to periplasm | L-alanyl-L-threonine [extracellular space] ⇌ L-alanyl-L-threonine [periplasm] | several | - | - | -
L-alanyl-L-threonine transport via ABC system, periplasmatic | L-alanyl-L-threonine [periplasm] + ATP [cytosol] + H2O [cytosol] → ADP [cytosol] + L-alanyl-L-threonine [cytosol] + H+ [cytosol] + phosphate [cytosol] | several | - | - | -
D-alanine diffusion extracellular to periplasm | D-alanine [extracellular space] ⇌ D-alanine [periplasm] | several | - | - | -
D-Alanine Transport via Proton Symport, periplasmatic | D-alanine [periplasm] + H+ [periplasm] ⇌ D-alanine [cytosol] + H+ [cytosol] | several | - | - | -
L-alanine diffusion extracellular to periplasm | L-alanine [extracellular space] ⇌ L-alanine [periplasm] | several | - | - | -
Transport of Alanine via Pat4, periplasmatic | L-alanine [periplasm] ⇌ L-alanine [cytosol] | several | - | - | -
L-alanine transport in via proton symport, periplasmatic | L-alanine [periplasm] + H+ [periplasm] → L-alanine [cytosol] + H+ [cytosol] | several | - | - | -
Allantoin diffusion extracellular to periplasm | Allantoin [extracellular space] ⇌ Allantoin [periplasm] | several | - | - | -
Allatoin transport in via proton symport, periplasmatic | Allantoin [periplasm] + H+ [periplasm] ⇌ Allantoin [cytosol] + H+ [cytosol] | several | - | - | -
4-Hydroxyalprazolam Glucuronide diffusion extracellular to periplasm | 4-Hydroxyalprazolam Glucuronide [extracellular space] ⇌ 4-Hydroxyalprazolam Glucuronide [periplasm] | several | - | - | -
Glucuronate transport in via proton symport 4-Hydroxyalprazolam Glucuronide, periplasmatic | 4-Hydroxyalprazolam Glucuronide [periplasm] + H+ [periplasm] → 4-Hydroxyalprazolam Glucuronide [cytosol] + H+ [cytosol] | several | - | - | -
beta-glucuronidase reaction product export 4-Hydroxyalprazolam, periplasmatic | 4-Hydroxyalprazolam [cytosol] → 4-Hydroxyalprazolam [periplasm] | several | - | - | -
4-Hydroxyalprazolam diffusion extracellular to periplasm | 4-Hydroxyalprazolam [extracellular space] ⇌ 4-Hydroxyalprazolam [periplasm] | several | - | - | -
Alpha-Hydroxyalprazolam Glucuronide diffusion extracellular to periplasm | Alpha-Hydroxyalprazolam Glucuronide [extracellular space] ⇌ Alpha-Hydroxyalprazolam Glucuronide [periplasm] | several | - | - | -
Glucuronate transport in via proton symport Alpha-Hydroxyalprazolam Glucuronide, periplasmatic | Alpha-Hydroxyalprazolam Glucuronide [periplasm] + H+ [periplasm] → Alpha-Hydroxyalprazolam Glucuronide [cytosol] + H+ [cytosol] | several | - | - | -
beta-glucuronidase reaction product export Alpha-Hydroxyalprazolam, periplasmatic | Alpha-Hydroxyalprazolam [cytosol] → Alpha-Hydroxyalprazolam [periplasm] | several | - | - | -
Alpha-Hydroxyalprazolam diffusion extracellular to periplasm | Alpha-Hydroxyalprazolam [extracellular space] ⇌ Alpha-Hydroxyalprazolam [periplasm] | several | - | - | -
Desmethylalfentanil Glucuronide (AM14 Glucuronide) diffusion extracellular to periplasm | Desmethylalfentanil Glucuronide (AM14 Glucuronide) [extracellular space] ⇌ Desmethylalfentanil Glucuronide (AM14 Glucuronide) [periplasm] | several | - | - | -
Glucuronate transport in via proton symport Desmethylalfentanil Glucuronide (AM14 Glucuronide), periplasmatic | Desmethylalfentanil Glucuronide (AM14 Glucuronide) [periplasm] + H+ [periplasm] → Desmethylalfentanil Glucuronide (AM14 Glucuronide) [cytosol] + H+ [cytosol] | several | - | - | -
beta-glucuronidase reaction product export Desmethylalfentanil (AM14), periplasmatic | Desmethylalfentanil (AM14) [cytosol] → Desmethylalfentanil (AM14) [periplasm] | several | - | - | -
Desmethylalfentanil (AM14) diffusion extracellular to periplasm | Desmethylalfentanil (AM14) [extracellular space] ⇌ Desmethylalfentanil (AM14) [periplasm] | several | - | - | -
beta-glucuronidase reaction product export AM1c (cyclosporine), periplasmatic | AM1c (cyclosporine) [cytosol] → AM1c (cyclosporine) [periplasm] | several | - | - | -
AM1c (cyclosporine) diffusion extracellular to periplasm | AM1c (cyclosporine) [extracellular space] ⇌ AM1c (cyclosporine) [periplasm] | several | - | - | -
AM1c-glucuronide (cyclosporine) diffusion extracellular to periplasm | AM1c-glucuronide (cyclosporine) [extracellular space] ⇌ AM1c-glucuronide (cyclosporine) [periplasm] | several | - | - | -
Glucuronate transport in via proton symport AM1c-glucuronide (cyclosporine), periplasmatic | AM1c-glucuronide (cyclosporine) [periplasm] + H+ [periplasm] → AM1c-glucuronide (cyclosporine) [cytosol] + H+ [cytosol] | several | - | - | -
N-(4-Hydroxyphenyl)Propanamide Glucuronide (AM5 Glucuronide) diffusion extracellular to periplasm | N-(4-Hydroxyphenyl)Propanamide Glucuronide (AM5 Glucuronide) [extracellular space] ⇌ N-(4-Hydroxyphenyl)Propanamide Glucuronide (AM5 Glucuronide) [periplasm] | several | - | - | -
Glucuronate transport in via proton symport N-(4-Hydroxyphenyl)Propanamide Glucuronide (AM5 Glucuronide), periplasmatic | N-(4-Hydroxyphenyl)Propanamide Glucuronide (AM5 Glucuronide) [periplasm] + H+ [periplasm] → N-(4-Hydroxyphenyl)Propanamide Glucuronide (AM5 Glucuronide) [cytosol] + H+ [cytosol] | several | - | - | -
beta-glucuronidase reaction product export N-(4-Hydroxyphenyl)Propanamide (AM5), periplasmatic | N-(4-Hydroxyphenyl)Propanamide (AM5) [cytosol] → N-(4-Hydroxyphenyl)Propanamide (AM5) [periplasm] | several | - | - | -
N-(4-Hydroxyphenyl)Propanamide (AM5) diffusion extracellular to periplasm | N-(4-Hydroxyphenyl)Propanamide (AM5) [extracellular space] ⇌ N-(4-Hydroxyphenyl)Propanamide (AM5) [periplasm] | several | - | - | -
Desmethylnoralfentanil Glucuronide (AM6 Glucuronide) diffusion extracellular to periplasm | Desmethylnoralfentanil Glucuronide (AM6 Glucuronide) [extracellular space] ⇌ Desmethylnoralfentanil Glucuronide (AM6 Glucuronide) [periplasm] | several | - | - | -
Glucuronate transport in via proton symport Desmethylnoralfentanil Glucuronide (AM6 Glucuronide), periplasmatic | Desmethylnoralfentanil Glucuronide (AM6 Glucuronide) [periplasm] + H+ [periplasm] → Desmethylnoralfentanil Glucuronide (AM6 Glucuronide) [cytosol] + H+ [cytosol] | several | - | - | -
beta-glucuronidase reaction product export Desmethylnoralfentanil (AM6), periplasmatic | Desmethylnoralfentanil (AM6) [cytosol] → Desmethylnoralfentanil (AM6) [periplasm] | several | - | - | -
Desmethylnoralfentanil (AM6) diffusion extracellular to periplasm | Desmethylnoralfentanil (AM6) [extracellular space] ⇌ Desmethylnoralfentanil (AM6) [periplasm] | several | - | - | -
Carboxylamiodarone Glucuronide (M19) diffusion extracellular to periplasm | Carboxylamiodarone Glucuronide (M19) [extracellular space] ⇌ Carboxylamiodarone Glucuronide (M19) [periplasm] | several | - | - | -
Glucuronate transport in via proton symport Carboxylamiodarone Glucuronide (M19), periplasmatic | Carboxylamiodarone Glucuronide (M19) [periplasm] + H+ [periplasm] → Carboxylamiodarone Glucuronide (M19) [cytosol] + H+ [cytosol] | several | - | - | -
beta-glucuronidase reaction product export Carboxylamiodarone (M12), periplasmatic | Carboxylamiodarone (M12) [cytosol] → Carboxylamiodarone (M12) [periplasm] | several | - | - | -
Carboxylamiodarone (M12) diffusion extracellular to periplasm | Carboxylamiodarone (M12) [extracellular space] ⇌ Carboxylamiodarone (M12) [periplasm] | several | - | - | -
Amiodarone Glucuronide (M16) diffusion extracellular to periplasm | Amiodarone Glucuronide (M16) [extracellular space] ⇌ Amiodarone Glucuronide (M16) [periplasm] | several | - | - | -
Glucuronate transport in via proton symport Amiodarone Glucuronide (M16), periplasmatic | Amiodarone Glucuronide (M16) [periplasm] + H+ [periplasm] → Amiodarone Glucuronide (M16) [cytosol] + H+ [cytosol] | several | - | - | -
beta-glucuronidase reaction product export Amiodarone, periplasmatic | Amiodarone [cytosol] → Amiodarone [periplasm] | several | - | - | -
Amiodarone diffusion extracellular to periplasm | Amiodarone [extracellular space] ⇌ Amiodarone [periplasm] | several | - | - | -
Amantadine M6 Glucuronide diffusion extracellular to periplasm | Amantadine M6 Glucuronide [extracellular space] ⇌ Amantadine M6 Glucuronide [periplasm] | several | - | - | -
Glucuronate transport in via proton symport Amantadine M6 Glucuronide, periplasmatic | Amantadine M6 Glucuronide [periplasm] + H+ [periplasm] → Amantadine M6 Glucuronide [cytosol] + H+ [cytosol] | several | - | - | -
beta-glucuronidase reaction product export Oxidation Product Of M3 M6, periplasmatic | Oxidation Product Of M3 M6 [cytosol] → Oxidation Product Of M3 M6 [periplasm] | several | - | - | -
Oxidation Product Of M3 M6 diffusion extracellular to periplasm | Oxidation Product Of M3 M6 [extracellular space] ⇌ Oxidation Product Of M3 M6 [periplasm] | several | - | - | -
4-Aminobenzoylglycine Glucuronide diffusion extracellular to periplasm | 4-Aminobenzoylglycine Glucuronide [extracellular space] ⇌ 4-Aminobenzoylglycine Glucuronide [periplasm] | several | - | - | -
Glucuronate transport in via proton symport 4-Aminobenzoylglycine Glucuronide, periplasmatic | 4-Aminobenzoylglycine Glucuronide [periplasm] + H+ [periplasm] → 4-Aminobenzoylglycine Glucuronide [cytosol] + H+ [cytosol] | several | - | - | -
beta-glucuronidase reaction product export 4-Aminobenzoylglycine, periplasmatic | 4-Aminobenzoylglycine [cytosol] → 4-Aminobenzoylglycine [periplasm] | several | - | - | -
4-Aminobenzoylglycine diffusion extracellular to periplasm | 4-Aminobenzoylglycine [extracellular space] ⇌ 4-Aminobenzoylglycine [periplasm] | several | - | - | -
7-Amino Nitrozepam diffusion extracellular to periplasm | 7-Amino Nitrozepam [extracellular space] ⇌ 7-Amino Nitrozepam [periplasm] | several | - | - | -
L-arabinose diffusion extracellular to periplasm | L-arabinose [extracellular space] ⇌ L-arabinose [periplasm] | several | - | - | -
L-arabinose transport via ABC system, periplasmatic | L-arabinose [periplasm] + ATP [cytosol] + H2O [cytosol] → ADP [cytosol] + L-arabinose [cytosol] + H+ [cytosol] + phosphate [cytosol] | several | 3.6.3.17 | - | -
L-arabinose transport via proton symport, periplasmatic | L-arabinose [periplasm] + H+ [periplasm] ⇌ L-arabinose [cytosol] + H+ [cytosol] | several | - | - | -
Arbutin diffusion extracellular to periplasm | Arbutin [extracellular space] ⇌ Arbutin [periplasm] | several | - | - | -
arbutin transport via PEP:Pyr PTS, periplasmatic | Arbutin [periplasm] + Phosphoenolpyruvate [cytosol] → Arbutin 6-phosphate [cytosol] + Pyruvate [cytosol] | several | - | - | -
L-arginine diffusion extracellular to periplasm | L-arginine [extracellular space] ⇌ L-arginine [periplasm] | several | - | - | -
Y+Lat2 Utilized Transport, periplasmatic | L-arginine [periplasm] + Ornithine [cytosol] ⇌ L-arginine [cytosol] + Ornithine [periplasm] | several | - | - | -
ornithine transport via ABC system, periplasmatic | ATP [cytosol] + H2O [cytosol] + Ornithine [periplasm] → ADP [cytosol] + H+ [cytosol] + Ornithine [cytosol] + phosphate [cytosol] | several | 3.6.3.21 | - | -
putrescine/ornithine antiporter, periplasmatic | Ornithine [cytosol] + Putrescine [periplasm] ⇌ Ornithine [periplasm] + Putrescine [cytosol] | several | - | - | -
Ornithine diffusion extracellular to periplasm | Ornithine [extracellular space] ⇌ Ornithine [periplasm] | several | - | - | -
putrescine excretion (cytosol to extracellular), periplasmatic | Putrescine [cytosol] → Putrescine [periplasm] | several | - | - | -
Putrescine-ABC transport, periplasmatic | ATP [cytosol] + H2O [cytosol] + Putrescine [periplasm] → ADP [cytosol] + H+ [cytosol] + phosphate [cytosol] + Putrescine [cytosol] | several | 3.6.3.31 | - | -
putrescine transport in via proton symport, periplasmatic | H+ [periplasm] + Putrescine [periplasm] → H+ [cytosol] + Putrescine [cytosol] | several | - | - | -
Putrescine diffusion extracellular to periplasm | Putrescine [extracellular space] ⇌ Putrescine [periplasm] | several | - | - | -
L-asparagine diffusion extracellular to periplasm | L-asparagine [extracellular space] ⇌ L-asparagine [periplasm] | several | - | - | -
L-asparagine reversible transport via proton symport, periplasmatic | L-asparagine [periplasm] + H+ [periplasm] ⇌ L-asparagine [cytosol] + H+ [cytosol] | several | - | - | -
arsenite diffusion extracellular to periplasm | arsenite [extracellular space] ⇌ arsenite [periplasm] | several | - | - | -
arsenite transport via diffusion, periplasmatic | arsenite [periplasm] ⇌ arsenite [cytosol] | several | - | - | -
arsenate diffusion extracellular to periplasm | arsenate [extracellular space] ⇌ arsenate [periplasm] | several | - | - | -
Arsenate transport via permease, periplasmatic | arsenate [periplasm] ⇌ arsenate [cytosol] | several | - | - | -
L-aspartate diffusion extracellular to periplasm | L-aspartate [extracellular space] ⇌ L-aspartate [periplasm] | several | - | - | -
L-aspartate transport via ABC system, periplasmatic | L-aspartate [periplasm] + ATP [cytosol] + H2O [cytosol] → ADP [cytosol] + L-aspartate [cytosol] + H+ [cytosol] + phosphate [cytosol] | several | 3.6.3.21 | - | -
Aspartate transport via proton symport (2 H) irreversible, periplasmatic | L-aspartate [periplasm] + 2 H+ [periplasm] → L-aspartate [cytosol] + 2 H+ [cytosol] | several | - | - | -
L-asparate transport via proton symport (3 H), periplasmatic | L-aspartate [periplasm] + 3 H+ [periplasm] → L-aspartate [cytosol] + 3 H+ [cytosol] | several | - | - | -
beta-glucuronidase reaction product export atorvastatin-acid, periplasmatic | atorvastatin-acid [cytosol] → atorvastatin-acid [periplasm] | several | - | - | -
atorvastatin-acid diffusion extracellular to periplasm | atorvastatin-acid [extracellular space] ⇌ atorvastatin-acid [periplasm] | several | - | - | -
atorvastatin-acyl-glucuronide / G2 diffusion extracellular to periplasm | atorvastatin-acyl-glucuronide / G2 [extracellular space] ⇌ atorvastatin-acyl-glucuronide / G2 [periplasm] | several | - | - | -
Glucuronate transport in via proton symport atorvastatin-acyl-glucuronide / G2, periplasmatic | atorvastatin-acyl-glucuronide / G2 [periplasm] + H+ [periplasm] → atorvastatin-acyl-glucuronide / G2 [cytosol] + H+ [cytosol] | several | - | - | -
atorvastatin-ether-glucuronide -G1 diffusion extracellular to periplasm | atorvastatin-ether-glucuronide -G1 [extracellular space] ⇌ atorvastatin-ether-glucuronide -G1 [periplasm] | several | - | - | -
Glucuronate transport in via proton symport atorvastatin-ether-glucuronide -G1, periplasmatic | atorvastatin-ether-glucuronide -G1 [periplasm] + H+ [periplasm] → atorvastatin-ether-glucuronide -G1 [cytosol] + H+ [cytosol] | several | - | - | -
atorvastatin-lactone-ether-glucuronide / G3 diffusion extracellular to periplasm | atorvastatin-lactone-ether-glucuronide / G3 [extracellular space] ⇌ atorvastatin-lactone-ether-glucuronide / G3 [periplasm] | several | - | - | -
Glucuronate transport in via proton symport atorvastatin-lactone-ether-glucuronide / G3, periplasmatic | atorvastatin-lactone-ether-glucuronide / G3 [periplasm] + H+ [periplasm] → atorvastatin-lactone-ether-glucuronide / G3 [cytosol] + H+ [cytosol] | several | - | - | -
beta-glucuronidase reaction product export atorvastatin-lactone, periplasmatic | atorvastatin-lactone [cytosol] → atorvastatin-lactone [periplasm] | several | - | - | -
atorvastatin-lactone diffusion extracellular to periplasm | atorvastatin-lactone [extracellular space] ⇌ atorvastatin-lactone [periplasm] | several | - | - | -
Bis-(P-Hydroxy-Phenyl)-Pyridyl-2-Methane Glucuronide diffusion extracellular to periplasm | Bis-(P-Hydroxy-Phenyl)-Pyridyl-2-Methane Glucuronide [extracellular space] ⇌ Bis-(P-Hydroxy-Phenyl)-Pyridyl-2-Methane Glucuronide [periplasm] | several | - | - | -
Glucuronate transport in via proton symport Bis-(P-Hydroxy-Phenyl)-Pyridyl-2-Methane Glucuronide, periplasmatic | Bis-(P-Hydroxy-Phenyl)-Pyridyl-2-Methane Glucuronide [periplasm] + H+ [periplasm] → Bis-(P-Hydroxy-Phenyl)-Pyridyl-2-Methane Glucuronide [cytosol] + H+ [cytosol] | several | - | - | -
beta-glucuronidase reaction product export (Bis-(P-Hydroxyphenyl)-Pyridyl-2-Methane, periplasmatic | (Bis-(P-Hydroxyphenyl)-Pyridyl-2-Methane [cytosol] → (Bis-(P-Hydroxyphenyl)-Pyridyl-2-Methane [periplasm] | several | - | - | -
(Bis-(P-Hydroxyphenyl)-Pyridyl-2-Methane diffusion extracellular to periplasm | (Bis-(P-Hydroxyphenyl)-Pyridyl-2-Methane [extracellular space] ⇌ (Bis-(P-Hydroxyphenyl)-Pyridyl-2-Methane [periplasm] | several | - | - | -
beta-glucuronidase reaction product export BILR 355, periplasmatic | BILR 355 [cytosol] → BILR 355 [periplasm] | several | - | - | -
BILR 355 diffusion extracellular to periplasm | BILR 355 [extracellular space] ⇌ BILR 355 [periplasm] | several | - | - | -
BILR M10 diffusion extracellular to periplasm | BILR M10 [extracellular space] ⇌ BILR M10 [periplasm] | several | - | - | -
Glucuronate transport in via proton symport BILR M10, periplasmatic | BILR M10 [periplasm] + H+ [periplasm] → BILR M10 [cytosol] + H+ [cytosol] | several | - | - | -
BILR M12 diffusion extracellular to periplasm | BILR M12 [extracellular space] ⇌ BILR M12 [periplasm] | several | - | - | -
Glucuronate transport in via proton symport BILR M12, periplasmatic | BILR M12 [periplasm] + H+ [periplasm] → BILR M12 [cytosol] + H+ [cytosol] | several | - | - | -
beta-glucuronidase reaction product export BILR M14, periplasmatic | BILR M14 [cytosol] → BILR M14 [periplasm] | several | - | - | -
BILR M14 diffusion extracellular to periplasm | BILR M14 [extracellular space] ⇌ BILR M14 [periplasm] | several | - | - | -
BILR M15 diffusion extracellular to periplasm | BILR M15 [extracellular space] ⇌ BILR M15 [periplasm] | several | - | - | -
Glucuronate transport in via proton symport BILR M15, periplasmatic | BILR M15 [periplasm] + H+ [periplasm] → BILR M15 [cytosol] + H+ [cytosol] | several | - | - | -
BILR M16 diffusion extracellular to periplasm | BILR M16 [extracellular space] ⇌ BILR M16 [periplasm] | several | - | - | -
Glucuronate transport in via proton symport BILR M16, periplasmatic | BILR M16 [periplasm] + H+ [periplasm] → BILR M16 [cytosol] + H+ [cytosol] | several | - | - | -
beta-glucuronidase reaction product export BILR M7, periplasmatic | BILR M7 [cytosol] → BILR M7 [periplasm] | several | - | - | -
BILR M7 diffusion extracellular to periplasm | BILR M7 [extracellular space] ⇌ BILR M7 [periplasm] | several | - | - | -
Bosentan Glucuronide diffusion extracellular to periplasm | Bosentan Glucuronide [extracellular space] ⇌ Bosentan Glucuronide [periplasm] | several | - | - | -
Glucuronate transport in via proton symport Bosentan Glucuronide, periplasmatic | Bosentan Glucuronide [periplasm] + H+ [periplasm] → Bosentan Glucuronide [cytosol] + H+ [cytosol] | several | - | - | -
beta-glucuronidase reaction product export Bosentan, periplasmatic | Bosentan [cytosol] → Bosentan [periplasm] | several | - | - | -
Bosentan diffusion extracellular to periplasm | Bosentan [extracellular space] ⇌ Bosentan [periplasm] | several | - | - | -
Biotin diffusion extracellular to periplasm | Biotin [extracellular space] ⇌ Biotin [periplasm] | several | - | - | -
Biotin uptake via permease (reversible), periplasmatic | Biotin [periplasm] ⇌ Biotin [cytosol] | several | - | - | -
butanesulfonate diffusion extracellular to periplasm | butanesulfonate [extracellular space] ⇌ butanesulfonate [periplasm] | several | - | - | -
butanesulfonate transport via ABC system, periplasmatic | ATP [cytosol] + butanesulfonate [periplasm] + H2O [cytosol] → ADP [cytosol] + butanesulfonate [cytosol] + H+ [cytosol] + phosphate [cytosol] | several | - | - | -
Benzamide transport via proton symport, periplasm | Benzamide [periplasm] + H+ [periplasm] ⇌ Benzamide [cytosol] + H+ [cytosol] | several | - | - | -
Benzoic Acid Glucuronide diffusion extracellular to periplasm | Benzoic Acid Glucuronide [extracellular space] ⇌ Benzoic Acid Glucuronide [periplasm] | several | - | - | -
Glucuronate transport in via proton symport Benzoic Acid Glucuronide, periplasmatic | Benzoic Acid Glucuronide [periplasm] + H+ [periplasm] → Benzoic Acid Glucuronide [cytosol] + H+ [cytosol] | several | - | - | -
beta-glucuronidase reaction product export Benzoate, periplasmatic | benzoate [cytosol] → benzoate [periplasm] | several | - | - | -
benzoate diffusion extracellular to periplasm | benzoate [extracellular space] ⇌ benzoate [periplasm] | several | - | - | -
chenodeoxycholate diffusion extracellular to periplasm | chenodeoxycholate [extracellular space] ⇌ chenodeoxycholate [periplasm] | several | - | - | -
Bile acid transport, chenodeoxycholate, periplasmatic | chenodeoxycholate [periplasm] + H+ [periplasm] ⇌ chenodeoxycholate [cytosol] + H+ [cytosol] | several | - | - | -
calcium(2+) diffusion extracellular to periplasm | calcium(2+) [extracellular space] ⇌ calcium(2+) [periplasm] | several | 3.6.3.8 | - | -
Calcium transport via proton antiport, irreversible, periplasmatic | calcium(2+) [periplasm] + H+ [cytosol] → calcium(2+) [cytosol] + H+ [periplasm] | several | - | - | -
S-carboxy ibuprofen glucuronide diffusion extracellular to periplasm | S-carboxy ibuprofen glucuronide [extracellular space] ⇌ S-carboxy ibuprofen glucuronide [periplasm] | several | - | - | -
Glucuronate transport in via proton symport (in),S-carboxy ibuprofen glucuronide, periplasmatic | S-carboxy ibuprofen glucuronide [periplasm] + H+ [periplasm] → S-carboxy ibuprofen glucuronide [cytosol] + H+ [cytosol] | several | - | - | -
beta-glucuronidase reaction product export,S-carboxy ibuprofen, periplasmatic | S-carboxy ibuprofen [cytosol] → S-carboxy ibuprofen [periplasm] | several | - | - | -
S-carboxy ibuprofen diffusion extracellular to periplasm | S-carboxy ibuprofen [extracellular space] ⇌ S-carboxy ibuprofen [periplasm] | several | - | - | -
Cob(I)alamin diffusion extracellular to periplasm | Cob(I)alamin [extracellular space] ⇌ Cob(I)alamin [periplasm] | several | - | - | -
Cob(1)alamin transport via ABC system, periplasmatic | ATP [cytosol] + Cob(I)alamin [periplasm] + H2O [cytosol] → ADP [cytosol] + Cob(I)alamin [cytosol] + H+ [cytosol] + phosphate [cytosol] | several | 3.6.3.33 | - | -
Cobalamin secretion, periplasmatic | Cob(I)alamin [cytosol] → Cob(I)alamin [periplasm] | several | - | - | -
Cob(II)alamin diffusion extracellular to periplasm | Cob(II)alamin [extracellular space] ⇌ Cob(II)alamin [periplasm] | several | - | - | -
Cob(II)alamin transport via ABC system, periplasmatic | ATP [cytosol] + Cob(II)alamin [periplasm] + H2O [cytosol] → ADP [cytosol] + Cob(II)alamin [cytosol] + H+ [cytosol] + phosphate [cytosol] | several | - | - | -
Carbamazepine Glucuronide diffusion extracellular to periplasm | Carbamazepine Glucuronide [extracellular space] ⇌ Carbamazepine Glucuronide [periplasm] | several | - | - | -
Glucuronate transport in via proton symport Carbamazepine Glucuronide, periplasmatic | Carbamazepine Glucuronide [periplasm] + H+ [periplasm] → Carbamazepine Glucuronide [cytosol] + H+ [cytosol] | several | - | - | -
beta-glucuronidase reaction product export Carbamazepine, periplasmatic | Carbamazepine [cytosol] → Carbamazepine [periplasm] | several | - | - | -
Carbamazepine diffusion extracellular to periplasm | Carbamazepine [extracellular space] ⇌ Carbamazepine [periplasm] | several | - | - | -
cadmium transport out via ABC system, periplasmatic | ATP [cytosol] + Cadmium [cytosol] + H2O [cytosol] → ADP [cytosol] + Cadmium [periplasm] + H+ [cytosol] + phosphate [cytosol] | several | - | - | -
Cadmium diffusion extracellular to periplasm | Cadmium [extracellular space] ⇌ Cadmium [periplasm] | several | - | - | -
CD6168 Glucuronide diffusion extracellular to periplasm | CD6168 Glucuronide [extracellular space] ⇌ CD6168 Glucuronide [periplasm] | several | - | - | -
Glucuronate transport in via proton symport CD6168 Glucuronide, periplasmatic | CD6168 Glucuronide [periplasm] + H+ [periplasm] → CD6168 Glucuronide [cytosol] + H+ [cytosol] | several | - | - | -
beta-glucuronidase reaction product export CD6168, periplasmatic | CD6168 [cytosol] → CD6168 [periplasm] | several | - | - | -
CD6168 diffusion extracellular to periplasm | CD6168 [extracellular space] ⇌ CD6168 [periplasm] | several | - | - | -
cellobiose diffusion extracellular to periplasm | cellobiose [extracellular space] ⇌ cellobiose [periplasm] | several | - | - | -
cellobiose transport via PEPPyr PTS, periplasmatic | cellobiose [periplasm] + Phosphoenolpyruvate [cytosol] → 6-Phospho-beta-D-glucosyl-(1,4)-D-glucose [cytosol] + Pyruvate [cytosol] | several | - | - | -
L-cysteinylglycine diffusion extracellular to periplasm | L-cysteinylglycine [extracellular space] ⇌ L-cysteinylglycine [periplasm] | several | - | - | -
L-cysteinylglycine transport via ABC system, periplasmatic | ATP [cytosol] + L-cysteinylglycine [periplasm] + H2O [cytosol] → ADP [cytosol] + L-cysteinylglycine [cytosol] + H+ [cytosol] + phosphate [cytosol] | several | - | - | -
Chloramphenicol 3-Glucuronide diffusion extracellular to periplasm | Chloramphenicol 3-Glucuronide [extracellular space] ⇌ Chloramphenicol 3-Glucuronide [periplasm] | several | - | - | -
Glucuronate transport in via proton symport Chloramphenicol 3-Glucuronide, periplasmatic | Chloramphenicol 3-Glucuronide [periplasm] + H+ [periplasm] → Chloramphenicol 3-Glucuronide [cytosol] + H+ [cytosol] | several | - | - | -
beta-glucuronidase reaction product export Chloramphenicol, periplasmatic | Chloramphenicol [cytosol] → Chloramphenicol [periplasm] | several | - | - | -
Chloramphenicol diffusion extracellular to periplasm | Chloramphenicol [extracellular space] ⇌ Chloramphenicol [periplasm] | several | - | - | -
Cholate diffusion extracellular to periplasm | Cholate [extracellular space] ⇌ Cholate [periplasm] | several | - | - | -
Bile acid transport, cholate, periplasmatic | Cholate [periplasm] + H+ [periplasm] ⇌ Cholate [cytosol] + H+ [cytosol] | several | - | - | -
Choline diffusion extracellular to periplasm | Choline [extracellular space] ⇌ Choline [periplasm] | several | - | - | -
choline transport via proton symport, reversible, periplasmatic | Choline [periplasm] + H+ [periplasm] ⇌ Choline [cytosol] + H+ [cytosol] | several | - | - | -
Citrate diffusion extracellular to periplasm | Citrate [extracellular space] ⇌ Citrate [periplasm] | several | - | - | -
Citrate transport via succinate antiport, periplasmatic | Citrate [periplasm] + Succinate [cytosol] ⇌ Citrate [cytosol] + Succinate [periplasm] | several | - | - | -
succinate transport via proton symport (2 H), periplasmatic | 2 H+ [periplasm] + Succinate [periplasm] → 2 H+ [cytosol] + Succinate [cytosol] | several | - | - | -
Succinate transport via diffusion, periplasmatic | Succinate [cytosol] ⇌ Succinate [periplasm] | several | - | - | -
Succintate transport via proton symport (3 H), periplasmatic | 3 H+ [periplasm] + Succinate [periplasm] → 3 H+ [cytosol] + Succinate [cytosol] | several | - | - | -
Succinate diffusion extracellular to periplasm | Succinate [extracellular space] ⇌ Succinate [periplasm] | several | - | - | -
Carboxycelecoxib Glucuronide diffusion extracellular to periplasm | Carboxycelecoxib Glucuronide [extracellular space] ⇌ Carboxycelecoxib Glucuronide [periplasm] | several | - | - | -
Glucuronate transport in via proton symport Carboxycelecoxib Glucuronide, periplasmatic | Carboxycelecoxib Glucuronide [periplasm] + H+ [periplasm] → Carboxycelecoxib Glucuronide [cytosol] + H+ [cytosol] | several | - | - | -
beta-glucuronidase reaction product export Carboxycelecoxib, periplasmatic | Carboxycelecoxib [cytosol] → Carboxycelecoxib [periplasm] | several | - | - | -
Carboxycelecoxib diffusion extracellular to periplasm | Carboxycelecoxib [extracellular space] ⇌ Carboxycelecoxib [periplasm] | several | - | - | -
Celecoxib Glucuronide diffusion extracellular to periplasm | Celecoxib Glucuronide [extracellular space] ⇌ Celecoxib Glucuronide [periplasm] | several | - | - | -
Glucuronate transport in via proton symport Celecoxib Glucuronide, periplasmatic | Celecoxib Glucuronide [periplasm] + H+ [periplasm] → Celecoxib Glucuronide [cytosol] + H+ [cytosol] | several | - | - | -
beta-glucuronidase reaction product export Celecoxib, periplasmatic | Celecoxib [cytosol] → Celecoxib [periplasm] | several | - | - | -
Celecoxib diffusion extracellular to periplasm | Celecoxib [extracellular space] ⇌ Celecoxib [periplasm] | several | - | - | -
beta-glucuronidase reaction product export Clopidogrel Carboxylic Acid, periplasmatic | Clopidogrel Carboxylic Acid [cytosol] → Clopidogrel Carboxylic Acid [periplasm] | several | - | - | -
Clopidogrel Carboxylic Acid diffusion extracellular to periplasm | Clopidogrel Carboxylic Acid [extracellular space] ⇌ Clopidogrel Carboxylic Acid [periplasm] | several | - | - | -
Clopidogrel Acyl-Beta-D-Glucuronide diffusion extracellular to periplasm | Clopidogrel Acyl-Beta-D-Glucuronide [extracellular space] ⇌ Clopidogrel Acyl-Beta-D-Glucuronide [periplasm] | several | - | - | -
Glucuronate transport in via proton symport Clopidogrel Acyl-Beta-D-Glucuronide, periplasmatic | Clopidogrel Acyl-Beta-D-Glucuronide [periplasm] + H+ [periplasm] → Clopidogrel Acyl-Beta-D-Glucuronide [cytosol] + H+ [cytosol] | several | - | - | -
Chloride diffusion extracellular to periplasm | Chloride [extracellular space] ⇌ Chloride [periplasm] | several | - | - | -
Major Facilitator(MFS) TCDB:2.A.1.14.6, periplasmatic | Chloride [periplasm] ⇌ Chloride [cytosol] | several | - | - | -
carbon dioxide diffusion extracellular to periplasm | CO2 [extracellular space] ⇌ CO2 [periplasm] | several | - | - | -
CO2 Transporter via Diffusion, periplasmatic | CO2 [periplasm] ⇌ CO2 [cytosol] | several | - | - | -
Co2+ diffusion extracellular to periplasm | Co2+ [extracellular space] ⇌ Co2+ [periplasm] | several | - | - | -
cobalt transport in/out via permease (no H+), periplasmatic | Co2+ [cytosol] ⇌ Co2+ [periplasm] | several | - | - | -
L-Carnitine diffusion extracellular to periplasm | L-Carnitine [extracellular space] ⇌ L-Carnitine [periplasm] | several | - | - | -
Carnitine/butyrobetaine antiporter, periplasmatic | L-Carnitine [periplasm] + gamma-butyrobetaine [cytosol] ⇌ L-Carnitine [cytosol] + gamma-butyrobetaine [periplasm] | several | - | - | -
gamma-butyrobetaine diffusion extracellular to periplasm | gamma-butyrobetaine [extracellular space] ⇌ gamma-butyrobetaine [periplasm] | several | - | - | -
beta-glucuronidase reaction product export cerivastatin-M1, periplasmatic | cerivastatin-M1 [cytosol] → cerivastatin-M1 [periplasm] | several | - | - | -
cerivastatin-M1 diffusion extracellular to periplasm | cerivastatin-M1 [extracellular space] ⇌ cerivastatin-M1 [periplasm] | several | - | - | -
beta-glucuronidase reaction product export cerivastatin-M23, periplasmatic | cerivastatin-M23 [cytosol] → cerivastatin-M23 [periplasm] | several | - | - | -
cerivastatin-M23 diffusion extracellular to periplasm | cerivastatin-M23 [extracellular space] ⇌ cerivastatin-M23 [periplasm] | several | - | - | -
cytosine diffusion extracellular to periplasm | cytosine [extracellular space] ⇌ cytosine [periplasm] | several | - | - | -
cytosine transport in via proton symport, periplasmatic | cytosine [periplasm] + H+ [periplasm] → cytosine [cytosol] + H+ [cytosol] | several | - | - | -
crotonobetaine diffusion extracellular to periplasm | crotonobetaine [extracellular space] ⇌ crotonobetaine [periplasm] | several | - | - | -
Crotonobetaine transport, periplasmatic | crotonobetaine [cytosol] → crotonobetaine [periplasm] | several | - | - | -
Cu2+ diffusion extracellular to periplasm | Cu2+ [extracellular space] ⇌ Cu2+ [periplasm] | several | - | - | -
Copper transport via ABC system, periplasmatic | ATP [cytosol] + Cu2+ [periplasm] + H2O [cytosol] → ADP [cytosol] + Cu2+ [cytosol] + H+ [cytosol] + phosphate [cytosol] | several | - | - | -

Subsystem: Transport, periplasmatic